A KEGG organism pathway
Organism: Klebsiella pneumoniae subsp. pneumoniae ATCC 43816 KPPR1 (Prokaryotes > Bacteria > Enterobacteria > Klebsiella)
Projected from a reference pathway through KEGG orthologs, so not all of it need apply to this organism.

Reaction sequence 1:
1. beta-D-Glucose 6-phosphate => D-Glucono-1,5-lactone 6-phosphate. beta-D-Glucose 6-phosphate + NADP+ <=> D-Glucono-1,5-lactone 6-phosphate + NADPH + H+ (R02736, EC 1.1.1.363, 1.1.1.49). Catalysed by glucose-6-phosphate 1-dehydrogenase: zwf (VK055_0081). Alternatively: beta-D-Glucose 6-phosphate + NAD+ <=> D-Glucono-1,5-lactone 6-phosphate + NADH + H+ (R10907, EC 1.1.1.363). Catalysed by glucose-6-phosphate 1-dehydrogenase: zwf.
2. D-Glucono-1,5-lactone 6-phosphate => 6-Phospho-D-gluconate. D-Glucono-1,5-lactone 6-phosphate + H2O <=> 6-Phospho-D-gluconate (R02035, EC 3.1.1.31). Catalysed by 6-phosphogluconolactonase: pgl (VK055_1755), VK055_2823.
3. 6-Phospho-D-gluconate => D-Ribulose 5-phosphate. 6-Phospho-D-gluconate + NADP+ <=> D-Ribulose 5-phosphate + CO2 + NADPH + H+ (R01528, EC 1.1.1.44). Catalysed by 6-phosphogluconate dehydrogenase: gnd (VK055_5026). Alternatively: 6-Phospho-D-gluconate + NAD+ <=> D-Ribulose 5-phosphate + CO2 + NADH + H+ (R10221, EC 1.1.1.343). Catalysed by 6-phosphogluconate dehydrogenase: gnd.
4. D-Ribulose 5-phosphate <=> D-Xylulose 5-phosphate (R01529, EC 5.1.3.1). Catalysed by ribulose-phosphate 3-epimerase: rpe (VK055_3713).
5. From the product of step 3: D-Ribulose 5-phosphate <=> D-Ribose 5-phosphate. D-Ribose 5-phosphate <=> D-Ribulose 5-phosphate (R01056, EC 5.3.1.6). Catalysed by ribose 5-phosphate isomerase A: rpiA (VK055_4133); ribose 5-phosphate isomerase B: rpiB (VK055_1338).
6. D-Ribose 5-phosphate + D-Xylulose 5-phosphate <=> Sedoheptulose 7-phosphate + D-Glyceraldehyde 3-phosphate. Sedoheptulose 7-phosphate + D-Glyceraldehyde 3-phosphate <=> D-Ribose 5-phosphate + D-Xylulose 5-phosphate (R01641, EC 2.2.1.1). Catalysed by transketolase: tkt (VK055_1336), VK055_1701, VK055_1702, VK055_1942, VK055_1943, tkt3 (VK055_4125), tkt2 (VK055_4711).
7. Sedoheptulose 7-phosphate + D-Glyceraldehyde 3-phosphate <=> D-Erythrose 4-phosphate + D-Fructose 6-phosphate (R08575, EC 2.2.1.2). Catalysed by transaldolase: tal (VK055_1337), tal3 (VK055_2566), tal2 (VK055_4713).
8. D-Erythrose 4-phosphate + D-Xylulose 5-phosphate <=> D-Fructose 6-phosphate + D-Glyceraldehyde 3-phosphate. D-Fructose 6-phosphate + D-Glyceraldehyde 3-phosphate <=> D-Erythrose 4-phosphate + D-Xylulose 5-phosphate (R01067, EC 2.2.1.1). Catalysed by transketolase: tkt, VK055_1701, VK055_1702, VK055_1942, VK055_1943, tkt3, tkt2.
9. D-Fructose 6-phosphate <=> alpha-D-Glucose 6-phosphate. alpha-D-Glucose 6-phosphate <=> D-Fructose 6-phosphate (R13199, EC 5.3.1.9). Catalysed by glucose-6-phosphate isomerase: VK055_3061.
10. alpha-D-Glucose 6-phosphate <=> beta-D-Glucose 6-phosphate (R02739, EC 5.3.1.9). Catalysed by glucose-6-phosphate isomerase: VK055_3061.

Reaction sequence 2:
1. beta-D-Glucose 6-phosphate => D-Glucono-1,5-lactone 6-phosphate. Reaction R02736 (zwf), as in step 1 of reaction sequence 1.
2. D-Glucono-1,5-lactone 6-phosphate => 6-Phospho-D-gluconate. Reaction R02035 (pgl, VK055_2823), as in step 2 of reaction sequence 1.
3. 6-Phospho-D-gluconate => 2-Dehydro-3-deoxy-6-phospho-D-gluconate. 6-Phospho-D-gluconate <=> 2-Dehydro-3-deoxy-6-phospho-D-gluconate + H2O (R02036, EC 4.2.1.12). Catalysed by phosphogluconate dehydratase: edd (VK055_0082).
4. 2-Dehydro-3-deoxy-6-phospho-D-gluconate <=> D-Glyceraldehyde 3-phosphate + Pyruvate (R05605, EC 4.1.2.14). Catalysed by 2-dehydro-3-deoxyphosphogluconate aldolase / (4S)-4-hydroxy-2-oxoglutarate aldolase: eda (VK055_0083).

Reaction sequence 3 (genes listed for only part of it):
1. D-Ribulose 5-phosphate + Formaldehyde <=> D-arabino-Hex-3-ulose 6-phosphate. Reaction R05338. No gene is listed for this step.
2. D-arabino-Hex-3-ulose 6-phosphate <=> D-Fructose 6-phosphate. Reaction R05339. No gene is listed for this step.
3. D-Fructose 6-phosphate => D-Fructose 1,6-bisphosphate. ATP + D-Fructose 6-phosphate <=> ADP + D-Fructose 1,6-bisphosphate (R00756, EC 2.7.1.11). Catalysed by 6-phosphofructokinase 1: pfkA (VK055_3254); 6-phosphofructokinase 2: VK055_0273.
4. D-Fructose 1,6-bisphosphate <=> D-Glyceraldehyde 3-phosphate. D-Fructose 1,6-bisphosphate <=> Glycerone phosphate + D-Glyceraldehyde 3-phosphate (R01068, EC 4.1.2.13). Catalysed by fructose-bisphosphate aldolase, class II: fba (VK055_2206), fbaA (VK055_4128); fructose-bisphosphate aldolase, class I: VK055_4977.

Further reactions:
  D-Ribose 5-phosphate <=> 5-Phospho-alpha-D-ribose 1-diphosphate. ATP + D-Ribose 5-phosphate <=> AMP + 5-Phospho-alpha-D-ribose 1-diphosphate (R01049, EC 2.7.6.1). Catalysed by ribose-phosphate pyrophosphokinase: prsA (VK055_0212).
  2-Dehydro-3-deoxy-D-gluconate => 2-Dehydro-3-deoxy-6-phospho-D-gluconate. ATP + 2-Dehydro-3-deoxy-D-gluconate <=> ADP + 2-Dehydro-3-deoxy-6-phospho-D-gluconate (R01541, EC 2.7.1.45). Catalysed by 2-dehydro-3-deoxygluconokinase: VK055_3556, kdgK (VK055_3593).
  D-Fructose 1,6-bisphosphate => D-Fructose 6-phosphate. D-Fructose 1,6-bisphosphate + H2O <=> D-Fructose 6-phosphate + Orthophosphate (R00762, EC 3.1.3.11). Catalysed by fructose-1,6-bisphosphatase II: glpX (VK055_3467); fructose-1,6-bisphosphatase I: VK055_2839.
  alpha-D-Glucose 6-phosphate <=> beta-D-Fructose 6-phosphate (R02740, EC 5.3.1.9). Catalysed by glucose-6-phosphate isomerase: VK055_3061.
  D-Gluconic acid => 6-Phospho-D-gluconate. ATP + D-Gluconic acid <=> ADP + 6-Phospho-D-gluconate (R01737, EC 2.7.1.12). Catalysed by gluconokinase: gntK (VK055_3669).
  D-Gluconic acid <=> 2-Keto-D-gluconic acid. D-Gluconic acid + NADP+ <=> 2-Keto-D-gluconic acid + NADPH + H+ (R01739, EC 1.1.1.215). Catalysed by glyoxylate/hydroxypyruvate/2-ketogluconate reductase: ghrB (VK055_3554).
  D-Gluconic acid => 2-Keto-D-gluconic acid. D-Gluconic acid + FAD <=> 2-Keto-D-gluconic acid + FADH2 (R01741, EC 1.1.99.3). Catalysed by gluconate 2-dehydrogenase alpha chain: VK055_0391; gluconate 2-dehydrogenase gamma chain: VK055_0390; gluconate 2-dehydrogenase (acceptor) , cytochrome c subunit: VK055_0392.
  D-Glycerate => 2-Phospho-D-glycerate. D-Glycerate + ATP <=> 2-Phospho-D-glycerate + ADP (R08572, EC 2.7.1.165). Catalysed by glycerate 2-kinase: VK055_1198.
  D-Glucono-1,5-lactone => D-Gluconic acid. D-Glucono-1,5-lactone + H2O <=> D-Gluconic acid (R01519, EC 3.1.1.17). Catalysed by gluconolactonase: VK055_3487.
  D-Ribose <=> D-Ribose 5-phosphate. ATP + D-Ribose <=> ADP + D-Ribose 5-phosphate (R01051, EC 2.7.1.15). Catalysed by ribokinase: VK055_0446, VK055_0768, rbsK (VK055_3316).
  alpha-D-Ribose 1-phosphate <=> D-Ribose 5-phosphate (R01057, EC 5.4.2.2, 5.4.2.7). Catalysed by phosphoglucomutase: pgm (VK055_1820); phosphopentomutase: deoB (VK055_2592).
  2-Deoxy-D-ribose 1-phosphate <=> 2-Deoxy-D-ribose 5-phosphate (R02749, EC 5.4.2.7). Catalysed by phosphopentomutase: deoB.
  2-Deoxy-D-ribose 5-phosphate <=> D-Glyceraldehyde 3-phosphate. 2-Deoxy-D-ribose 5-phosphate <=> D-Glyceraldehyde 3-phosphate + Acetaldehyde (R01066, EC 4.1.2.4). Catalysed by deoxyribose-phosphate aldolase: deoC (VK055_2594).
  Deoxyribose <=> 2-Deoxy-D-ribose 5-phosphate. 2-Deoxy-D-ribose 5-phosphate + ADP <=> Deoxyribose + ATP (R02750, EC 2.7.1.15). Catalysed by ribokinase: VK055_0446, VK055_0768, rbsK.
  D-Glucose => D-Glucono-1,5-lactone. D-Glucose + Ubiquinone <=> D-Glucono-1,5-lactone + Ubiquinol (R06620, EC 1.1.5.2). Catalysed by quinoprotein glucose dehydrogenase: VK055_2437.
  D-Ribose 1,5-bisphosphate => 5-Phospho-alpha-D-ribose 1-diphosphate. D-Ribose 1,5-bisphosphate + ATP <=> 5-Phospho-alpha-D-ribose 1-diphosphate + ADP (R06836, EC 2.7.4.23). Catalysed by ribose 1,5-bisphosphokinase: phnN (VK055_2974).

This pathway is Pentose phosphate pathway - Klebsiella pneumoniae subsp. pneumoniae ATCC 43816 KPPR1.
KEGG pathway kpt00030
Class: Metabolism > Carbohydrate metabolism

Modules complete in this genome:
  Glucuronate degradation, glucuronate => pyruvate + glyceraldehyde-3P (M00061)
  Pentose phosphate pathway (Pentose phosphate cycle) (M00004)
  PRPP biosynthesis, ribose-5P => PRPP (M00005)
  Pentose phosphate pathway, oxidative phase, glucose-6P => ribulose-5P (M00006)
  Pentose phosphate pathway, non-oxidative phase, fructose-6P => ribose-5P (M00007)
  Entner-Doudoroff pathway, glucose-6P => glyceraldehyde-3P + pyruvate (M00008)
  Galacturonate degradation, bacteria, galacturonate => pyruvate + glyceraldehyde-3P (M00631)
